Triacylglycerol Metabolism TG(10:0/15:1(9Z)/20:1(13Z)) (SMP0006834, PW007692)

Organism: Saccharomyces cerevisiae
Category: Metabolite Pathway / Metabolic

Description:
A triglyceride (TG, triacylglycerol, TAG, or triacylglyceride) is an ester derived from glycerol and three fatty acids. The biosynthesis of triacylglycerol is localized to the endoplasmic reticulum membrane and starts with glycerol 3-phosphate reacting with acyl-CoA through a glycerol-3-phosphate O-acyltransferase resulting in the release of lysophosphatidic acid (LPA). This, in turn, reacts with an acyl-CoA through a lipase complex resulting in the release of CoA and phosphatidic acid. Phosphatidic acid reacts with water through a phosphatidic acid phosphohydrolase 1 resulting in the release of a phosphate and a diacylglycerol. This reaction can be reversed through a CTP-dependent diacylglycerol kinase. The diacylglycerol reacts in the endoplasmic reticulum with an acyl-CoA through a diacylglycerol O-acyltransferase resulting in the release of coenzyme A and a triacylglycerol. Triacylglycerol metabolism begins with a reaction with water through lipase resulting in the release of a fatty acid, hydrogen ion, and a diacylglycerol. Diacylglycerol then reacts with a lipase 3 resulting in the release of a fatty acid and a monoacylglycerol. Monoacylglycerol reacts with monoglyceride lipase resulting in the release of a fatty acid in glycerol.

Steps:
1. long-chain fatty acyl-CoA + Glycerol 3-phosphate => Coenzyme A + LPA(10:0/0:0); enzyme: Glycerol-3-phosphate O-acyltransferase (GPT2, SCT1); EC 2.3.1.15,2.3.1.42
2. LPA(10:0/0:0) + long-chain fatty acyl-CoA => Coenzyme A + PA(10:0/15:1(9Z)); enzyme: oleoyl-CoA: lysophosphatidate acyltransferase (LOA1, ALE1, TGL4, SLC1, TGL5); EC 2.3.1.23,2.3.1.51
3. Water + PA(10:0/15:1(9Z)) => DG(10:0/15:1(9Z)/0:0) + Phosphate; enzyme: Phosphatidic acid phosphohydrolase 1 (PAH1); EC 3.1.3.4
4. DG(10:0/15:1(9Z)/0:0) + long-chain fatty acyl-CoA => Coenzyme A + TG(10:0/15:1(9Z)/20:1(13Z)); enzyme: Diacylglycerol O-acyltransferase 1 (DGA1); EC 2.3.1.20,2.3.1.22
5. Water + TG(10:0/15:1(9Z)/20:1(13Z)) => Hydrogen Ion + DG(10:0/15:1(9Z)/0:0) + Fatty Acid; enzyme: triacylglycerol lipase complex (TGL3, TGL4, TGL5, TGL1, TGL2); EC 3.1.1.13
6. Water + DG(10:0/15:1(9Z)/0:0) => Palmitic acid + Hydrogen Ion + MG(16:0/0:0/0:0); enzyme: Lipase 3 (TGL3); EC 3.1.1.3
7. Water + MG(16:0/0:0/0:0) => Glycerol + Palmitic acid + Hydrogen Ion; enzyme: Monoglyceride lipase (YJU3); EC 3.1.1.23
8. DG(10:0/15:1(9Z)/0:0) + MG(16:0/0:0/0:0) => TG(10:0/15:1(9Z)/20:1(13Z))
9. Cytidine triphosphate + DG(10:0/15:1(9Z)/0:0) => CDP + PA(10:0/15:1(9Z)) + Hydrogen Ion; enzyme: CTP-dependent diacylglycerol kinase 1 (DGK1); EC 2.7.1.174
10. long-chain fatty acyl-CoA + Glycerol 3-phosphate => Coenzyme A + LPA(10:0/0:0); enzyme: glycerol-3-phosphate O-acyltransferase / dihydroxyacetone phosphate acyltransferase (GPT2); EC 2.3.1.15,2.3.1.42

Proteins:
Lipase 3 (TGL3, P40308); Lipase 2 (TGL2, P54857); Lipase 5 (TGL5, Q12043); Lipase 4 (TGL4, P36165); Diacylglycerol O-acyltransferase 1 (DGA1, Q08650); Sterol esterase TGL1 (TGL1, P34163); Monoglyceride lipase (YJU3, P28321); Glycerol-3-phosphate O-acyltransferase 2 (GPT2, P36148); Glycerol-3-phosphate O-acyltransferase 1 (SCT1, P32784); acyl-CoA:lyso-phospholipid acyltransferase (ALE1, Q08548); Probable 1-acyl-sn-glycerol-3-phosphate acyltransferase (SLC1, P33333); Lysophosphatidic acid:oleoyl-CoA acyltransferase 1 (LOA1, Q06508); glycerol-3-phosphate O-acyltransferase / dihydroxyacetone phosphate acyltransferase (GPT2, P36148); CTP-dependent diacylglycerol kinase 1 (DGK1, Q12382); Phosphatidic acid phosphohydrolase 1 (PAH1, P32567)

Metabolites:
CDP; Coenzyme A; Cytidine triphosphate; DG(10:0/15:1(9Z)/0:0); Fatty Acid; Glycerol; Glycerol 3-phosphate; Hydrogen Ion; LPA(10:0/0:0); MG(16:0/0:0/0:0); PA(10:0/15:1(9Z)); Palmitic acid; Phosphate; TG(10:0/15:1(9Z)/20:1(13Z)); Water; long-chain fatty acyl-CoA

References:
PMID 10515935, PMID 16916618, PMID 16267052, PMID 22345606, PMID 11544256, PMID 8196765, PMID 24374639, PMID 7608137, PMID 1332308, PMID 9169874, PMID 8972579, PMID 8203164, PMID 8408076, PMID 9169867